Cardiolipin Biosynthesis CL(8:0/16:0/i-18:0/22:0) (SMP0234572)

Organism: Homo sapiens
Category: Metabolite Pathway / Metabolic

Description
Cardiolipin (CL) is an important component of the inner mitochondrial membrane where it constitutes about 20% of the total lipid composition. It is essential for the optimal function of numerous enzymes that are involved in mitochondrial energy metabolism (Wikipedia). Cardiolipin biosynthesis occurs mainly in the mitochondria, but there also exists an alternative synthesis route for CDP-diacylglycerol that takes place in the endoplasmic reticulum. This second route may supplement this pathway. All membrane-localized enzymes are coloured dark green in the image. First, dihydroxyacetone phosphate (or glycerone phosphate) from glycolysis is used by the cytosolic enzyme glycerol-3-phosphate dehydrogenase [NAD(+)] to synthesize sn-glycerol 3-phosphate. Second, the mitochondrial outer membrane enzyme glycerol-3-phosphate acyltransferase esterifies an acyl-group to the sn-1 position of sn-glycerol 3-phosphate to form 1-acyl-sn-glycerol 3-phosphate (lysophosphatidic acid or LPA). Third, the enzyme 1-acyl-sn-glycerol-3-phosphate acyltransferase converts LPA into phosphatidic acid (PA or 1,2-diacyl-sn-glycerol 3-phosphate) by esterifying an acyl-group to the sn-2 position of the glycerol backbone. PA is then transferred to the inner mitochondrial membrane to continue cardiolipin synthesis. Fourth, magnesium-dependent phosphatidate cytidylyltransferase catalyzes the conversion of PA into CDP-diacylglycerol. Fifth, CDP-diacylglycerol--glycerol-3-phosphate 3-phosphatidyltransferase synthesizes phosphatidylglycerophosphate (PGP). Sixth, phosphatidylglycerophosphatase and protein-tyrosine phosphatase dephosphorylates PGP to form phosphatidylglycerol (PG). Last, cardiolipin synthase catalyzes the synthesis of cardiolipin by transferring a phosphatidyl group from a second CDP-diacylglycerol to PG. It requires a divalent metal cation cofactor.

Reactions among these elements
1. Dihydroxyacetone phosphate + NADH => Glycerol 3-phosphate + NAD; catalysed by Glycerol-3-phosphate dehydrogenase [NAD(+)], cytoplasmic (GPD1)
2. Octanoyl-CoA + Glycerol 3-phosphate => Coenzyme A + LysoPA(8:0/0:0); catalysed by Glycerol-3-phosphate acyltransferase (GPAM)

Proteins
Glycerol-3-phosphate dehydrogenase [NAD(+)], cytoplasmic (GPD1, P21695); 1-Acyl-sn-glycerol-3-phosphate acyltransferase epsilon (AGPAT5, Q9NUQ2); Phosphatidate cytidylyltransferase 2 (CDS2, O95674); CDP-diacylglycerol--glycerol-3-phosphate 3-phosphatidyltransferase, mitochondrial (PGS1, Q32NB8); Phosphatidylglycerophosphatase and protein-tyrosine phosphatase 1 (PTPMT1, Q8WUK0); Cardiolipin synthase (CRLS1, Q9UJA2); Glycerol-3-phosphate acyltransferase

Genes in the diagram
GPAM

Metabolites
Coenzyme A; Cytidine monophosphate; Cytidine triphosphate; Dihydroxyacetone phosphate; Glycerol 3-phosphate; Hydrogen Ion; LysoPA(8:0/0:0); NAD; NADH; Octanoyl-CoA; PA(8:0/16:0); PG(16:0/16:0); Phosphate; Pyrophosphate; Water

References
PMID 16678169, PMID 21173190, PMID 22409430, PMID 16460752, PMID 24549054, PMID 7772607, PMID 14702039, PMID 17974005